AGORA2 Salmonella enterica subsp enterica serovar Newport str CVM 22513: Flavonoid, isoflavonoid, and polyphenol metabolism
Organism: Salmonella enterica subsp enterica serovar Newport str CVM 22513
24 reactions and 21 genes.

1. S-Adenosyl-L-methionine:zymosterol C-methyltransferase
   S-Adenosyl-L-methionine + zymosterol <-> S-Adenosyl-L-homocysteine + Fecosterol + H+  (cytosol)
   Genes: SEEN513_RS00905 or WP_000816247.1

2. S-Adenosyl-L-methionine: Cycloartenol Methyltransferase
   S-Adenosyl-L-methionine + Cycloartenol <-> 24-Methylenecycloartanol + S-Adenosyl-L-homocysteine + H+  (cytosol)
   Genes: WP_000816247.1 or SEEN513_RS00905

3. S-Adenosyl-L-methionine:cytochrome-c-L-lysine N6-methyltransferase
   Protein N6,N6-dimethyl-L-lysine + S-Adenosyl-L-methionine <-> Protein N6,N6,N6-trimethyl-L-lysine + S-Adenosyl-L-homocysteine  (cytosol)
   Genes: SEEN513_RS04565

4. S-Adenosyl-L-methionine:calmodulin-L-lysine N6-methyltransferase
   S-Adenosyl-L-methionine + Calmodulin L-lysine <-> S-Adenosyl-L-homocysteine + Calmodulin N6-methyl-L-lysine + H+  (cytosol)
   Genes: SEEN513_RS04565

5. S-adenosyl-L-methionine:16-methoxy-2,3-dihydro-3-hydroxytabersonine N-methyltransferase
   16-Methoxy-2,3-dihydro-3-hydroxytabersonine + S-Adenosyl-L-methionine <-> S-Adenosyl-L-homocysteine + Deacetoxyvindoline + H+  (cytosol)
   Genes: WP_000805487.1 or SEEN513_RS16035

6. S-Adenosyl-L-methionine:5,7,4-trihydroxyflavone 4-O-methyltransferase
   S-Adenosyl-L-methionine + Apigenin <-> Acacetin + S-Adenosyl-L-homocysteine + H+  (cytosol)
   Genes: WP_000098878.1 or SEEN513_RS09235

7. Deoxylimonate A-ring-lactonohydrolase
   Deoxylimonate + H2O <-> Deoxylimononic acid D-ring-lactone + H+  (cytosol)
   Genes: WP_000487685.1

8. hydroxycinnamoyl-CoA:anthocyanidin 3,5-diglucoside 5-O-glucoside-6-O-hydroxycinnamoyltransferase
   Caffeoyl-CoA + Pelargonidin 3,5-di-beta-D-glucoside <-> CoA + H+ + Pelargonidin 3-glucoside 5-caffeoylglucoside  (cytosol)
   Genes: SEEN513_RS21045

9. hydroxycinnamoyl-CoA:anthocyanidin 3,5-diglucoside 5-O-glucoside-6-O-hydroxycinnamoyltransferase
   Caffeoyl-CoA + Delphinidin 3,5-diglucoside <-> CoA + Delphinidin 3-glucoside 5-caffoyl-glucoside + H+  (cytosol)
   Genes: SEEN513_RS21045

10. hydroxycinnamoyl-CoA:anthocyanidin 3,5-diglucoside 5-O-glucoside-6-O-hydroxycinnamoyltransferase
   4-coumaroyl-CoA(4-) + Pelargonidin 3,5-di-beta-D-glucoside <-> Pelargonidin 3-O-beta-D-glucoside 5-O-(6-coumaroyl-beta-D-glucoside) + CoA  (cytosol)
   Genes: SEEN513_RS21045

11. hydroxycinnamoyl-CoA:anthocyanidin 3,5-diglucoside 5-O-glucoside-6-O-hydroxycinnamoyltransferase
   4-coumaroyl-CoA(4-) + Delphinidin 3,5-diglucoside <-> Delphinidin 3-O-beta-D-glucoside 5-O-(6-coumaroyl-beta-D-glucoside) + CoA  (cytosol)
   Genes: SEEN513_RS21045

12. hydroxycinnamoyl-CoA:anthocyanidin 3,5-diglucoside 5-O-glucoside-6-O-hydroxycinnamoyltransferase
   Caffeoyl-CoA + Cyanin <-> Cyanidin 3-glucoside 5-caffeoylglucoside + CoA + H+  (cytosol)
   Genes: SEEN513_RS21045

13. hydroxycinnamoyl-CoA:anthocyanidin 3,5-diglucoside 5-O-glucoside-6-O-hydroxycinnamoyltransferase
   4-coumaroyl-CoA(4-) + Cyanin <-> Cyanidin 3-O-beta-D-glucoside 5-O-(6-coumaroyl-beta-D-glucoside) + CoA  (cytosol)
   Genes: SEEN513_RS21045

14. Kievitone-hydrate hydro-lyase
   Kievitone hydrate <-> H2O + Kievitone  (cytosol)
   Genes: SEEN513_RS07675

15. 4-Methylumbelliferyl-acetate acylhydrolase
   4-Methylumbelliferyl acetate + H2O <-> Acetate + H+ + Hymecromone  (cytosol)
   Genes: SEEN513_RS14360 or WP_000801778.1

16. Malonyl-CoA:anthranilate N-malonyltransferase
   anthranilate + Malonyl-CoA <-> CoA + N-Malonylanthranilate  (cytosol)
   Genes: SEEN513_RS15870 or WP_001186670.1

17. (R)-mandelate:NAD+ 2-oxidoreductase
   NAD+ + (R)-Mandelate <-> Benzoylformate + H+ + NADH  (cytosol)
   Genes: WP_000799940.1 or WP_001289141.1 or SEEN513_RS22715

18. RCH2NH2:oxygen oxidoreductase(deaminating)(flavin-containing)
   H2O + H+ + O2 + RCH2NH2 -> Aldehyde + Hydrogen peroxide + Ammonium  (cytosol)
   Genes: WP_001094307.1

19. (R)-(+)-Citronellal:NAD+ Oxidoreductase
   H2O + NAD+ + (R)-(+)-Citronellal <-> Citronellate + 2 H+ + NADH  (cytosol)
   Genes: SEEN513_RS22715 or WP_000799940.1 or WP_001289141.1

20. (S)-(-)-Citronellal:NAD+ Oxidoreductase
   H2O + NAD+ + (S)-3,7-Dimethyloct-6-enal <-> Citronellate + 2 H+ + NADH  (cytosol)
   Genes: SEEN513_RS22715 or WP_001289141.1 or WP_000799940.1

21. (S)-Tetrahydroberberine:oxigen oxidoreductase
   H+ + 2 O2 + (S)-Tetrahydroberberine -> Berberine + 2 Hydrogen peroxide  (cytosol)
   Genes: WP_000291723.1

22. (S)-Tetrahydrocolumbamine:oxigen oxidoreductase
   H+ + Isocorypalmine + 2 O2 -> Columbamine + 2 Hydrogen peroxide  (cytosol)
   Genes: WP_000291723.1

23. violaxanthin-neoxanthin isomerase (epoxide-opening)
   Violaxanthin <-> Neoxanthin  (cytosol)
   Genes: SEEN513_RS12900 or SEEN513_RS17095

24. violaxanthin-neoxanthin isomerase (epoxide-opening)
   9-cis-Neoxanthin <-> 9-cis-Violaxanthin  (cytosol)
   Genes: SEEN513_RS17095 or SEEN513_RS12900

Genes: SEEN513_RS00905, WP_000816247.1, SEEN513_RS04565, WP_000487685.1, SEEN513_RS21045, SEEN513_RS07675, SEEN513_RS14360, WP_000801778.1, SEEN513_RS15870, WP_001186670.1, WP_000805487.1, SEEN513_RS16035, WP_000799940.1, WP_001289141.1, SEEN513_RS22715, WP_001094307.1, WP_000098878.1, SEEN513_RS09235, WP_000291723.1, SEEN513_RS12900, SEEN513_RS17095